One subsystem of AGORA 1.03 Bacteroides sp. 20_3, a genome-scale metabolic model of Bacteroides sp. 20_3: 29 reactions and 21 genes.

reaction | equation | compartment | EC | gene rule | PMID
4-amino-4-deoxychorismate synthase | chorismate + L-glutamine -> 4-amino-4-deoxychorismate + L-glutamate(1-) | cytosol | 2.6.1.85 | 469591.4.peg.2586 or 469591.4.peg.3197 or 469591.4.peg.3197 | -
4-aminobenzoate synthase | 4-amino-4-deoxychorismate -> 4-Aminobenzoate + H+ + pyruvate | cytosol | 4.1.3.38 | 469591.4.peg.2587 | -
dihydropteroate synthase | 2-Amino-4-hydroxy-6-hydroxymethyl-7,8-dihydropteridine + 4-Aminobenzoate -> Dihydropteroate + H2O | cytosol | - | 469591.4.peg.241 | -
dihydrofolate synthase | ATP + Dihydropteroate + L-glutamate(1-) -> ADP + 7,8-Dihydrofolate + H+ + phosphate | cytosol | 6.3.2.12, 6.3.2.17 | 469591.4.peg.3073 | -
dihydrofolate reductase | 7,8-Dihydrofolate + NADP+ <-> Folate + NADPH | cytosol | - | 469591.4.peg.843 | -
Dihydrofolate Reductase | 7,8-Dihydrofolate + H+ + NADPH <-> NADP+ + 5,6,7,8-Tetrahydrofolate | cytosol | 1.5.1.3 | 469591.4.peg.843 | -
Folylpolyglutamate Synthetase | ATP + 4 L-glutamate(1-) + 5,6,7,8-Tetrahydrofolate -> pentaglutamyl folate (THF) + ADP + 3 H2O + H+ + phosphate | cytosol | - | 469591.4.peg.3073 | -
TetrahydrofolateL-glutamate gamma-ligase (ADP-forming) | ATP + L-glutamate(1-) + 5,6,7,8-Tetrahydrofolate -> ADP + H+ + phosphate + Tetrahydrofolyl-[Glu](2) | cytosol | 6.3.2.17 | 469591.4.peg.3073 | -
Formate-Tetrahydrofolate Ligase | ATP + Formate + 5,6,7,8-Tetrahydrofolate -> 10-Formyltetrahydrofolate + ADP + phosphate | cytosol | - | 469591.4.peg.2830 | -
Folylpolyglutamate Synthetase (10Fthf) | 10-Formyltetrahydrofolate + ATP + 4 L-glutamate(1-) -> 10-formyltetrahydrofolate-[Glu](5) + ADP + 3 H2O + H+ + phosphate | cytosol | - | 469591.4.peg.3073 | -
Methenyltetrahydrofolate Cyclohydrolase | H2O + 5,10-Methenyltetrahydrofolate <-> 10-Formyltetrahydrofolate + H+ | cytosol | 1.5.1.15, 3.5.4.9 | 469591.4.peg.1137 or 469591.4.peg.2830 | -
Glutamate formiminotransferase (EC 2.1.2.5) @ Glutamate formyltransferase | 5-Formiminotetrahydrofolate + L-glutamate(1-) <-> N-Formimidoyl-L-glutamate + H+ + 5,6,7,8-Tetrahydrofolate | cytosol | - | 469591.4.peg.707 | -
dihydropteroate synthase | 4-Aminobenzoate + 6-hydroxymethyl-dihydropterin pyrophosphate -> Dihydropteroate + Diphosphate | cytosol | 2.5.1.15 | 469591.4.peg.241 | -
dihydropteroate synthase | 2-Amino-4-hydroxy-6-hydroxymethyl-7,8-dihydropteridine diphosphate + 4-Aminobenzoate -> Dihydropteroate + Diphosphate | cytosol | 2.5.1.15 | 469591.4.peg.241 | -
alkaline phosphatase (Dihydroneopterin) | 7,8-dihydroneopterin 3-triphosphate(4-) + 3 H2O -> Dihydroneopterin + 2 H+ + 3 phosphate | cytosol | 3.1.3.1 | 469591.4.peg.2924 or 469591.4.peg.3628 or (469591.4.peg.4798 and 469591.4.peg.4800) | -
dihydroneopterin aldolase | Dihydroneopterin -> 2-Amino-4-hydroxy-6-hydroxymethyl-7,8-dihydropteridine + glycolaldehyde | cytosol | - | 469591.4.peg.1369 | -
2-amino-4-hydroxy-6-hydroxymethyldihydropteridine diphosphokinase | 2-Amino-4-hydroxy-6-hydroxymethyl-7,8-dihydropteridine + ATP -> 2-Amino-4-hydroxy-6-hydroxymethyl-7,8-dihydropteridine diphosphate + AMP + H+ | cytosol | - | 469591.4.peg.2238 or 469591.4.peg.4520 | -
dihydroneopterin aldolase | Dihydroneopterin -> 6-hydroxymethyl dihydropterin + glycolaldehyde | cytosol | - | 469591.4.peg.1369 | -
6-hydroxymethyl-dihydropterin pyrophosphokinase | 6-hydroxymethyl dihydropterin + ATP -> 6-hydroxymethyl-dihydropterin pyrophosphate + AMP + H+ | cytosol | 2.7.6.3 | 469591.4.peg.2238 or 469591.4.peg.4520 | -
Meso-diaminopimelate D-dehydrogenase | meso-2,6-Diaminoheptanedioate + H2O + NADP+ <-> H+ + L-2-Amino-6-oxopimelate + NADPH + Ammonium | cytosol | - | 469591.4.peg.632 | -
Formiminotetrahydrofolate Cyclodeaminase (Ec 4.3.1.4) | 5-Formiminotetrahydrofolate + 2 H+ <-> 5,10-Methenyltetrahydrofolate + Ammonium | cytosol | - | 469591.4.peg.709 | -
Methylenetetrahydrofolate Dehydrogenase (NADP) | 5,10-Methylenetetrahydrofolate + NADP+ <-> 5,10-Methenyltetrahydrofolate + NADPH | cytosol | 1.5.1.5 | 469591.4.peg.1137 | -
5-Formethyltetrahydrofolate Cyclo-Ligase | 5-formyltetrahydrofolate(2-) + ATP -> ADP + 5,10-Methenyltetrahydrofolate + phosphate | cytosol | 6.3.3.2 | 469591.4.peg.1122 | -
methylenetetrahydrofolate reductase NADPH2 | 5-Methyltetrahydrofolate + NADP+ <-> 2 H+ + 5,10-Methylenetetrahydrofolate + NADPH | cytosol | - | 469591.4.peg.1503 | -
5-Methyltetrahydrofolate:NAD+ Oxidoreductase / Ec:1.5.1.20 | 5-Methyltetrahydrofolate + NAD+ <-> 2 H+ + 5,10-Methylenetetrahydrofolate + NADH | cytosol | - | 469591.4.peg.1503 | -
GTP 7, 8-8, 9-Dihydrolase | GTP + H2O -> Formamidopyrimidine nucleoside triphosphate | cytosol | 3.5.4.16 | 469591.4.peg.3528 | -
Formamidopyrimidine Nucleoside Triphosphate 7, 8-8, 9-Dihydrolase | Formamidopyrimidine nucleoside triphosphate + H2O -> 2,5-Diaminopyrimidine nucleoside triphosphate + Formate + H+ | cytosol | 3.5.4.16 | 469591.4.peg.3528 | -
GTP 7, 8-8, 9-Dihydrolase | 2,5-Diaminopyrimidine nucleoside triphosphate -> 2,5-Diamino-6-(5-triphosphoryl-3,4-trihydroxy-2-oxopentyl)- amino-4-oxopyrimidine | cytosol | 3.5.4.16 | 469591.4.peg.3528 | -
2-Amino-4-Hydroxy-6- (Erythro-1, 2, 3-Trihydroxypropyl) Dihydropteridine Triphosphate 7, 8-8, 9-Dihydrolase | 7,8-dihydroneopterin 3-triphosphate(4-) + H2O -> 2,5-Diamino-6-(5-triphosphoryl-3,4-trihydroxy-2-oxopentyl)- amino-4-oxopyrimidine | cytosol | 3.5.4.16 | 469591.4.peg.3528 | -

Genes: 469591.4.peg.2587, 469591.4.peg.2586, 469591.4.peg.3197, 469591.4.peg.2924, 469591.4.peg.3628, 469591.4.peg.4798, 469591.4.peg.4800, 469591.4.peg.632, 469591.4.peg.843, 469591.4.peg.3073, 469591.4.peg.1369, 469591.4.peg.241, 469591.4.peg.709, 469591.4.peg.1122, 469591.4.peg.2830, 469591.4.peg.707, 469591.4.peg.2238, 469591.4.peg.4520, 469591.4.peg.1503, 469591.4.peg.1137, 469591.4.peg.3528

Subsystem: Folate metabolism